Path2Models BMID000000141060: Caprolactam degradation
Organism: Burkholderia pseudomallei (strain 668)
5 reactions and 12 genes.
The model assigns no subsystems; reactions are grouped by the KEGG pathway of their KEGG reaction, so a group may be only a fragment of its pathway. Arrows are two-way because the pipeline did not curate directions.

1. (3S)-3-hydroxyacyl-CoA hydro-lyase (MNXR60329_i), EC 4.2.1.17
   H2O + 2,3-didehydroadipoyl-CoA <=> 3-hydroxyadipyl-CoA  (intracellular)
   Genes: BURPS668_0420 or BURPS668_3544 or BURPS668_0075

2. (S)-3-hydroxyacyl-CoA:NAD+ oxidoreductase (MNXR60328_i), EC 1.1.1.157, 1.1.1.35
   H(+) + NADH(2-) + 3-oxoadipyl-CoA(5-) <=> 3-hydroxyadipyl-CoA + NAD(+)  (intracellular)
   Genes: BURPS668_A0852 or BURPS668_0075 or MetaCyc_GJ9C_75_MONOMER or MetaCyc_GJ9C_680_MONOMER or MetaCyc_GJ9C_1445_MONOMER

3. 6-oxohexanoate:NADP oxidoreductase (MNXR6968_i), EC 1.2.1.4, 1.2.1.63
   H2O + NADP(+) + 6-oxohexanoate <=> 2 H(+) + adipate(2-) + NADPH  (intracellular)
   Genes: BURPS668_A0057 or BURPS668_A0566

4. epsilon-Caprolactone lactonohydrolase (MNXR15422_i), EC 3.1.1.-, 3.1.1.17
   H2O + hexano-6-lactone <=> H(+) + 6-hydroxyhexanoate  (intracellular)
   Genes: BURPS668_A0058

5. N-cyclohexylformamide hydro-lyase (MNXR7344_i), EC 4.2.1.103
   H2O + cyclohexyl isocyanide(1+) <=> H(+) + N-cyclohexylformamide  (intracellular)
   Genes: MetaCyc_GJ9C_4757_MONOMER or MetaCyc_GJ9C_6585_MONOMER

Genes: BURPS668_0420, BURPS668_3544, BURPS668_0075, BURPS668_A0852, MetaCyc_GJ9C_75_MONOMER, MetaCyc_GJ9C_680_MONOMER, MetaCyc_GJ9C_1445_MONOMER, BURPS668_A0057, BURPS668_A0566, BURPS668_A0058, MetaCyc_GJ9C_4757_MONOMER, MetaCyc_GJ9C_6585_MONOMER